One carbon pool by folate in Lactobacillus iners SPIN 1401G
Subsystem of Lactobacillus iners SPIN 1401G (Tjmoutinho/Lactobacillus), a genome-scale metabolic model of Lactobacillus iners SPIN 1401G. It holds 8 reactions and 5 genes.
The model file names no subsystems; reactions are grouped by the subsystem or pathway that their identifiers have in BiGG, VMH, KEGG or MetaCyc, so a group may be only a fragment of its pathway.

1. 5,10-methylenetetrahydrofolate:NADP+ oxidoreductase, EC 1.5.1.5
   NADP + 5-10-Methylenetetrahydrofolate <-> NADPH + 5-10-Methenyltetrahydrofolate  (cytosol)
   Genes: 879295_._3_._peg_._233 and 879295_._3_._peg_._233

2. 5,10-Methenyltetrahydrofolate 5-hydrolase(decyclizing), EC 3.5.4.9
   H2O + 5-10-Methenyltetrahydrofolate <-> H+ + 10-Formyltetrahydrofolate  (cytosol)
   Genes: 879295_._3_._peg_._484 or (879295_._3_._peg_._233 and 879295_._3_._peg_._233)

3. Formate:tetrahydrofolate ligase (ADP-forming), EC 6.3.4.3
   ATP + Formate + Tetrahydrofolate <-> ADP + Phosphate + 10-Formyltetrahydrofolate  (cytosol)
   Genes: 879295_._3_._peg_._484

4. 5-Formyltetrahydrofolate:L-glutamate N-formiminotransferase, EC 2.1.2.5
   L-Glutamate + 5-Formyltetrahydrofolate <-> H+ + Tetrahydrofolate + N-Formyl-L-glutamate  (cytosol)
   Genes: 879295_._3_._peg_._1033

5. 5,6,7,8-Tetrahydrofolate:NADP+ oxidoreductase, EC 1.5.1.3
   NADP + Tetrahydrofolate <-> NADPH + H+ + Dihydrofolate  (cytosol)
   Genes: 879295_._3_._peg_._1220

6. Dihydrofolate:NADP+ oxidoreductase, EC 1.5.1.3
   NADP + Dihydrofolate <-> NADPH + H+ + Folate  (cytosol)
   Genes: 879295_._3_._peg_._1220

7. 5-Formyltetrahydrofolate cyclo-ligase (ADP-forming), EC 6.3.3.2
   ATP + 5-Formyltetrahydrofolate -> ADP + Phosphate + 5-10-Methenyltetrahydrofolate  (cytosol)
   Genes: 879295_._3_._peg_._383

8. 5-methyltetrahydrofolate:NADP+ oxidoreductase, EC 1.5.1.20
   NADPH + H+ + 5-10-Methylenetetrahydrofolate -> NADP + 5-Methyltetrahydrofolate  (cytosol)

Genes: 879295_._3_._peg_._233, 879295_._3_._peg_._1033, 879295_._3_._peg_._484, 879295_._3_._peg_._383, 879295_._3_._peg_._1220